Pyruvate Metabolism in Klebsiella pneumoniae strain KP9721
Subsystem of iYL1228 strain model KP9721, a genome-scale metabolic model of Klebsiella pneumoniae strain KP9721. It holds 9 reactions and 17 genes.

1. Acetate kinase, EC 2.7.2.1, 2.7.2.15
   Acetate + ATP C10H12N5O13P3 ⇌ Acetyl phosphate + ADP C10H12N5O10P2  (cytosol)
   Genes: ackA or tdcD

2. Phosphotransacetylase, EC 2.3.1.8
   Acetyl-CoA + Phosphate ⇌ Acetyl phosphate + Coenzyme A  (cytosol)
   Genes: eutI or pta

3. Acetyl-CoA synthetase, EC 6.2.1.1
   Acetate + ATP C10H12N5O13P3 + Coenzyme A → Acetyl-CoA + AMP C10H12N5O7P + Diphosphate  (cytosol)
   Genes: acs

4. Acetaldehyde dehydrogenase (acetylating), EC 1.2.1.10
   Acetaldehyde + Coenzyme A + Nicotinamide adenine dinucleotide ⇌ Acetyl-CoA + H+ + Nicotinamide adenine dinucleotide - reduced  (cytosol)
   Genes: adhE or mhpF

5. Alcohol dehydrogenase (ethanol), EC 1.1.1.1, 1.1.1.71
   Ethanol + Nicotinamide adenine dinucleotide ⇌ Acetaldehyde + H+ + Nicotinamide adenine dinucleotide - reduced  (cytosol)
   Genes: adhE or adhP

6. Citrate transport via sodium symport
   Citrate [extracellular space] + Sodium [extracellular space] → Citrate [cytosol] + Sodium [cytosol]
   Genes: KPN_00033

7. D-lactate dehydrogenase, EC 1.1.1.28
   D-Lactate + Nicotinamide adenine dinucleotide ⇌ H+ + Nicotinamide adenine dinucleotide - reduced + Pyruvate  (cytosol)
   Genes: ldhA or dld

8. Pyruvate formate lyase, EC 2.3.1.54
   Coenzyme A + Pyruvate → Acetyl-CoA + Formate  (cytosol)
   Genes: (yfiD and pflA) or (pflB and pflA) or (yfiD and pflA and pflB)

9. Oxaloacetate decarboxylase, EC 1.1.1.38, 1.1.1.40, 4.1.1.3
   H+ + Oxaloacetate → CO2 + Pyruvate  (cytosol)
   Genes: dcoC and dcoB and KPN_00031